One subsystem of Andres (Talon-Jost/SynCom), a genome-scale metabolic model of an organism or community that the file does not name: 29 reactions and 4 genes.

reaction | equation | compartment | EC | gene rule | PMID
Succinyl-CoA:acetyl-CoA C-acyltransferase | CoA + 3-Oxoadipyl-CoA -> Acetyl-CoA + Succinyl-CoA | cytosol | 2.3.1.16 | gnl_DSMZ_unitig_0_quiver_consensus_3199167_3200423 | -
acetyl-CoA:propanoyl-CoA 2-C-acetyltransferase | Acetyl-CoA + Propionyl-CoA <-> CoA + 2-Methylacetoacetyl-CoA | cytosol | 2.3.1.16 | gnl_DSMZ_unitig_0_quiver_consensus_3199167_3200423 | -
butanoyl-CoA:acetyl-CoA C-butanoyltransferase | Acetyl-CoA + Butyryl-CoA <-> CoA + 3-Oxohexanoyl-CoA | cytosol | 2.3.1.16 | gnl_DSMZ_unitig_0_quiver_consensus_3199167_3200423 | -
Octanoyl-CoA:acetyl-CoA C-acyltransferase | Acetyl-CoA + Octanoyl-CoA <-> CoA + 3-Oxodecanoyl-CoA | cytosol | 2.3.1.16 | gnl_DSMZ_unitig_0_quiver_consensus_3199167_3200423 | -
myristoyl-CoA:acetylCoA C-myristoyltransferase | Acetyl-CoA + Myristoyl-CoA <-> CoA + 3-Oxopalmitoyl-CoA | cytosol | 2.3.1.16 | gnl_DSMZ_unitig_0_quiver_consensus_3199167_3200423 | -
Decanoyl-CoA:acetyl-CoA C-acyltransferase | Acetyl-CoA + Decanoyl-CoA <-> CoA + 3-Oxododecanoyl-CoA | cytosol | 2.3.1.16 | gnl_DSMZ_unitig_0_quiver_consensus_3199167_3200423 | -
Hexanoyl-CoA:acetyl-CoA C-acyltransferase | Acetyl-CoA + Hexanoyl-CoA <-> CoA + 3-Oxooctanoyl-CoA | cytosol | 2.3.1.16 | gnl_DSMZ_unitig_0_quiver_consensus_3199167_3200423 | -
rxn03796 | CoA + Benzoyl acetyl-CoA <-> H+ + Acetyl-CoA + Benzoyl-CoA | cytosol | 2.3.1.16 | gnl_DSMZ_unitig_0_quiver_consensus_3199167_3200423 | -
Acyl-CoA:acetyl-CoA C-acyltransferase | Acetyl-CoA + Acyl-CoA <-> CoA + 3-Oxoacyl-CoA | cytosol | 2.3.1.16 | gnl_DSMZ_unitig_0_quiver_consensus_3199167_3200423 | -
Lauroyl-CoA:acetyl-CoA C-acyltransferase | Acetyl-CoA + Lauroyl-CoA <-> CoA + 3-Oxotetradecanoyl-CoA | cytosol | 2.3.1.16 | gnl_DSMZ_unitig_0_quiver_consensus_3199167_3200423 | -
rxn07681 | Acetyl-CoA + OPC6-CoA <-> CoA + 3-Oxo-OPC8-CoA | cytosol | 2.3.1.16 | gnl_DSMZ_unitig_0_quiver_consensus_3199167_3200423 | -
rxn07685 | Acetyl-CoA + OPC4-CoA <-> CoA + 3-Oxo-OPC6-CoA | cytosol | 2.3.1.16 | gnl_DSMZ_unitig_0_quiver_consensus_3199167_3200423 | -
rxn07689 | Acetyl-CoA + (+)-7-Isojasmonic acid CoA <-> CoA + 3-Oxo-OPC4-CoA | cytosol | 2.3.1.16 | gnl_DSMZ_unitig_0_quiver_consensus_3199167_3200423 | -
rxn07727 | Acetyl-CoA + (4Z,7Z,10Z,13Z,16Z,19Z)-Docosahexaenoyl-CoA <-> CoA + (6Z,9Z,12Z,15Z,18Z,21Z)-3-Oxotetracosahexa-6,9,12,15,18,21-enoyl-CoA | cytosol | 2.3.1.16 | gnl_DSMZ_unitig_0_quiver_consensus_3199167_3200423 | -
rxn07743 | Acetyl-CoA + (4Z,7Z,10Z,13Z,16Z)-Docosapentaenoyl-CoA <-> CoA + (6Z,9Z,12Z,15Z,18Z)-3-Oxotetracosapenta-6,9,12,15,18-enoyl-CoA | cytosol | 2.3.1.16 | gnl_DSMZ_unitig_0_quiver_consensus_3199167_3200423 | -
7-methyl-3-oxo-6-octenoyl-CoA:acetyl-CoA C-acyltransferase | CoA + 7-Methyl-3-oxo-6-octenoyl-CoA <-> Acetyl-CoA + 5-Methylhex-4-enoyl-CoA | cytosol | 2.3.1.16 | gnl_DSMZ_unitig_0_quiver_consensus_3199167_3200423 | -
3-methylcrotonyl-CoA:acetyl-CoA C-acyltransferase | CoA + 5-Methyl-3-oxo-4-hexenoyl-CoA <-> H+ + Acetyl-CoA + Dimethylacryloyl-CoA | cytosol | 2.3.1.16 | gnl_DSMZ_unitig_0_quiver_consensus_3199167_3200423 | -
3-cis-Dodecenoyl-CoA delta3-cis-delta2-trans-isomerase | (3Z)-Dodecenoyl-CoA <-> H+ + (2E)-Dodecenoyl-CoA | cytosol | 5.3.3.8 | gnl_DSMZ_unitig_0_quiver_consensus_2001733_2003865 or gnl_DSMZ_unitig_0_quiver_consensus_2122759_2124903 | -
cis,cis-3,6-Dodecadienoyl-CoA delta3-cis-delta2-trans-isomerase | cis,cis-3,6-Dodecadienoyl-CoA <-> trans,cis-Lauro-2,6-dienoyl-CoA | cytosol | 5.3.3.8 | gnl_DSMZ_unitig_0_quiver_consensus_2001733_2003865 or gnl_DSMZ_unitig_0_quiver_consensus_2122759_2124903 | -
acetyl-CoA C-acyltransferase, putative / 3-ketoacyl-CoA thiolase, putative | CoA + 3alpha,7alpha-Dihydroxy-5beta-24-oxocholestanoyl-CoA -> Propionyl-CoA + Chenodeoxyglycocholoyl-CoA | cytosol | 2.3.1.16 | gnl_DSMZ_unitig_0_quiver_consensus_3199167_3200423 | -
hexadecenoyl-coa cis-trans isomerization | Hexadecenoyl-CoA -> H+ + (2E)-Hexadecenoyl-CoA | cytosol | 5.3.3.8 | gnl_DSMZ_unitig_0_quiver_consensus_2001733_2003865 or gnl_DSMZ_unitig_0_quiver_consensus_2122759_2124903 | -
3-ketoacyl-CoA thiolase | CoA + 3-Oxostearoyl-CoA -> H+ + Acetyl-CoA + Palmitoyl-CoA | cytosol | 2.3.1.16 | gnl_DSMZ_unitig_0_quiver_consensus_3199167_3200423 | -
acyl-CoA oxidase (hexadecanoyl-CoA), peroxisomal | O2 + Palmitoyl-CoA -> H2O2 + (2E)-Hexadecenoyl-CoA | cytosol | 1.3.3.6 | gnl_DSMZ_unitig_0_quiver_consensus_137415_138575 | -
Octadecenoyl-coa cis-trans isomerization | Octadecenoyl-CoA -> (2E)-Octadecenoyl-CoA | cytosol | 5.3.3.8 | gnl_DSMZ_unitig_0_quiver_consensus_2001733_2003865 or gnl_DSMZ_unitig_0_quiver_consensus_2122759_2124903 | -
tetradecenoyl-coa cis-trans isomerization | Tetradecenoyl-CoA -> H+ + (2E)-Tetradecenoyl-CoA | cytosol | 5.3.3.8 | gnl_DSMZ_unitig_0_quiver_consensus_2001733_2003865 or gnl_DSMZ_unitig_0_quiver_consensus_2122759_2124903 | -
acyl-CoA oxidase (octadecanoyl-CoA), peroxisomal | H+ + O2 + strcoa -> H2O2 + (2E)-Octadecenoyl-CoA | cytosol | 1.3.3.6 | gnl_DSMZ_unitig_0_quiver_consensus_137415_138575 | -
acyl-CoA oxidase | O2 + Myristoyl-CoA -> H2O2 + (2E)-Tetradecenoyl-CoA | cytosol | 1.3.3.6 | gnl_DSMZ_unitig_0_quiver_consensus_137415_138575 | -
acyl-CoA oxidase (dodecanoyl-CoA), peroxisomal | O2 + Lauroyl-CoA -> H2O2 + (2E)-Dodecenoyl-CoA | cytosol | 1.3.3.6 | gnl_DSMZ_unitig_0_quiver_consensus_137415_138575 | -
acyl-CoA oxidase (decanoyl-CoA), peroxisomal | O2 + Decanoyl-CoA -> H2O2 + (2E)-Decenoyl-CoA | cytosol | 1.3.3.6 | gnl_DSMZ_unitig_0_quiver_consensus_137415_138575 | -

Subsystem: 10-cis-heptadecenoyl-CoA degradation (yeast)